Nucleotide metabolism - Staphylococcus gallinarum
KEGG pathway sgai01232
Organism: Staphylococcus gallinarum (Prokaryotes > Bacteria > Bacilli > Staphylococcus)
The steps and any description are KEGG's general ones. This genome's genes are matched to them by orthology.
Only part of this genome's gene assignments is listed here.
Class: Pathway map

Deoxyribonucleotide biosynthesis, ADP/GDP/CDP/UDP => dATP/dGTP/dCTP/dUTP (module M00053, complete in this genome)
1. ADP => dADP. dADP + Thioredoxin disulfide + H2O <=> Thioredoxin + ADP (R02017, EC 1.17.4.1). Catalysed by ribonucleoside-diphosphate reductase alpha chain: nrdE (K3U27_01350); ribonucleoside-diphosphate reductase beta chain: nrdF (K3U27_01355).
2. dADP <=> dATP. ATP + dADP <=> ADP + dATP (R01137, EC 2.7.4.6). Catalysed by nucleoside-diphosphate kinase: ndk (K3U27_04865).
3. New starting compound: GDP => dGDP. dGDP + Thioredoxin disulfide + H2O <=> GDP + Thioredoxin (R02019, EC 1.17.4.1). Catalysed by ribonucleoside-diphosphate reductase alpha chain: nrdE; ribonucleoside-diphosphate reductase beta chain: nrdF.
4. dGDP <=> dGTP. ATP + dGDP <=> ADP + dGTP (R01857, EC 2.7.4.6). Catalysed by nucleoside-diphosphate kinase: ndk.
5. New starting compound: CDP => dCDP. dCDP + Thioredoxin disulfide + H2O <=> Thioredoxin + CDP (R02024, EC 1.17.4.1). Catalysed by ribonucleoside-diphosphate reductase alpha chain: nrdE; ribonucleoside-diphosphate reductase beta chain: nrdF.
6. dCDP <=> dCTP. ATP + dCDP <=> ADP + dCTP (R02326, EC 2.7.4.6). Catalysed by nucleoside-diphosphate kinase: ndk.
7. New starting compound: UDP <=> dUDP. dUDP + Thioredoxin disulfide + H2O <=> Thioredoxin + UDP (R02018, EC 1.17.4.1). Catalysed by ribonucleoside-diphosphate reductase alpha chain: nrdE; ribonucleoside-diphosphate reductase beta chain: nrdF.
8. dUDP <=> dUTP. ATP + dUDP <=> ADP + dUTP (R02331, EC 2.7.4.6). Catalysed by nucleoside-diphosphate kinase: ndk.

Pyrimidine deoxyribonucleotide biosynthesis, UDP => dTTP (module M00938, complete in this genome)
1. UDP <=> dUDP. Reaction R02018 (nrdE, nrdF), as in step 7 of module M00053.
2. dUDP <=> dUTP. Reaction R02331 (ndk), as in step 8 of module M00053.
3. dUTP => dUMP. dUTP + H2O <=> dUMP + Diphosphate (R02100, EC 3.6.1.23). Catalysed by dUTP diphosphatase: K3U27_06680.
4. dUMP => dTMP. dUMP + 5,10-Methylenetetrahydrofolate <=> Dihydrofolate + dTMP (R02101, EC 2.1.1.45). Catalysed by thymidylate synthase: K3U27_04690.
5. dTMP => dTDP. ATP + dTMP <=> ADP + dTDP (R02094, EC 2.7.4.9). Catalysed by dTMP kinase: tmk (K3U27_13570).
6. dTDP <=> dTTP. ATP + dTDP <=> ADP + dTTP (R02093, EC 2.7.4.6). Catalysed by nucleoside-diphosphate kinase: ndk.

Guanine ribonucleotide biosynthesis, IMP => GDP,GTP (module M00050, complete in this genome)
1. IMP => Xanthosine 5'-phosphate. IMP + NAD+ + H2O <=> Xanthosine 5'-phosphate + NADH + H+ (R01130, EC 1.1.1.205). Catalysed by IMP dehydrogenase: guaB (K3U27_11990).
2. Xanthosine 5'-phosphate => GMP. ATP + Xanthosine 5'-phosphate + Ammonia <=> AMP + Diphosphate + GMP (R01230, EC 6.3.5.2). Catalysed by GMP synthase (glutamine-hydrolysing): guaA (K3U27_11995). Alternatively: ATP + Xanthosine 5'-phosphate + L-Glutamine + H2O <=> AMP + Diphosphate + GMP + L-Glutamate (R01231, EC 6.3.5.2). Catalysed by GMP synthase (glutamine-hydrolysing): guaA.
3. GMP <=> GDP. ATP + GMP <=> ADP + GDP (R00332, EC 2.7.4.8). Catalysed by guanylate kinase: gmk (K3U27_03545).
4. GDP <=> GTP. ATP + GDP <=> ADP + GTP (R00330, EC 2.7.4.6). Catalysed by nucleoside-diphosphate kinase: ndk.

Pyrimidine ribonucleotide biosynthesis, UMP => UDP/UTP,CDP/CTP (module M00052, complete in this genome)
1. UMP <=> UDP. ATP + UMP <=> ADP + UDP (R00158, EC 2.7.4.22). Catalysed by uridylate kinase: pyrH (K3U27_03815).
2. UDP <=> UTP. ATP + UDP <=> ADP + UTP (R00156, EC 2.7.4.6). Catalysed by nucleoside-diphosphate kinase: ndk.
3. UTP => CTP. ATP + UTP + Ammonia <=> ADP + Orthophosphate + CTP (R00571, EC 6.3.4.2). Catalysed by CTP synthase: K3U27_13125. Alternatively: ATP + UTP + L-Glutamine + H2O <=> ADP + Orthophosphate + CTP + L-Glutamate (R00573, EC 6.3.4.2). Catalysed by CTP synthase: K3U27_13125.
4. CTP <=> CDP. ATP + CDP <=> ADP + CTP (R00570, EC 2.7.4.6). Catalysed by nucleoside-diphosphate kinase: ndk.

Adenine ribonucleotide biosynthesis, IMP => ADP,ATP (module M00049, complete in this genome)
1. IMP => N6-(1,2-Dicarboxyethyl)-AMP. GTP + IMP + L-Aspartate <=> GDP + Orthophosphate + N6-(1,2-Dicarboxyethyl)-AMP (R01135, EC 6.3.4.4). Catalysed by adenylosuccinate synthase: K3U27_10800.
2. N6-(1,2-Dicarboxyethyl)-AMP => AMP. N6-(1,2-Dicarboxyethyl)-AMP <=> Fumarate + AMP (R01083, EC 4.3.2.2). Catalysed by adenylosuccinate lyase: purB (K3U27_12585).
3. AMP <=> ADP. ATP + AMP <=> 2 ADP (R00127, EC 2.7.4.3). Catalysed by adenylate kinase: K3U27_09695.
4. ADP <=> ATP. ATP + NDP <=> ADP + Nucleoside triphosphate (R00331, EC 2.7.4.6). Catalysed by nucleoside-diphosphate kinase: ndk.

Further reactions
Adenosine => Inosine. Adenosine + H2O <=> Inosine + Ammonia (R01560, EC 3.5.4.4). Catalysed by adenosine deaminase: add (K3U27_11630); purine-nucleoside/S-methyl-5'-thioadenosine phosphorylase / adenosine deaminase: pgeF (K3U27_03435).
Inosine <=> Hypoxanthine. Inosine + Orthophosphate <=> Hypoxanthine + alpha-D-Ribose 1-phosphate (R01863, EC 2.4.2.1). Catalysed by purine-nucleoside phosphorylase: deoD (K3U27_13190); purine-nucleoside/S-methyl-5'-thioadenosine phosphorylase / adenosine deaminase: pgeF.
Guanosine <=> Guanine. Guanosine + Orthophosphate <=> Guanine + alpha-D-Ribose 1-phosphate (R02147, EC 2.4.2.1). Catalysed by purine-nucleoside phosphorylase: deoD; purine-nucleoside/S-methyl-5'-thioadenosine phosphorylase / adenosine deaminase: pgeF.
Adenine <=> AMP. AMP + Diphosphate <=> Adenine + 5-Phospho-alpha-D-ribose 1-diphosphate (R00190, EC 2.4.2.7). Catalysed by adenine phosphoribosyltransferase: K3U27_05635.
Hypoxanthine => IMP. IMP + Diphosphate <=> Hypoxanthine + 5-Phospho-alpha-D-ribose 1-diphosphate (R01132, EC 2.4.2.8). Catalysed by hypoxanthine phosphoribosyltransferase: hpt (K3U27_13430).
GMP => IMP. IMP + Ammonia + NADP+ <=> GMP + NADPH + H+ (R01134, EC 1.7.1.7). Catalysed by GMP reductase: guaC (K3U27_04165).
Deoxyguanosine => dGMP. ATP + Deoxyguanosine <=> ADP + dGMP (R01967, EC 2.7.1.113). Catalysed by deoxyguanosine kinase: K3U27_00515.
Deoxyguanosine <=> Guanine. Deoxyguanosine + Orthophosphate <=> Guanine + 2-Deoxy-D-ribose 1-phosphate (R01969, EC 2.4.2.1). Catalysed by purine-nucleoside phosphorylase: deoD.
Guanine => GMP. GMP + Diphosphate <=> Guanine + 5-Phospho-alpha-D-ribose 1-diphosphate (R01229, EC 2.4.2.22, 2.4.2.8). Catalysed by hypoxanthine phosphoribosyltransferase: hpt; xanthine phosphoribosyltransferase: xpt (K3U27_11980).
dGMP <=> dGDP. ATP + dGMP <=> ADP + dGDP (R02090, EC 2.7.4.8). Catalysed by guanylate kinase: gmk.
Uracil => UMP. UMP + Diphosphate <=> Uracil + 5-Phospho-alpha-D-ribose 1-diphosphate (R00966, EC 2.4.2.9). Catalysed by uracil phosphoribosyltransferase: upp (K3U27_13050); pyrimidine operon attenuation protein / uracil phosphoribosyltransferase: pyrR (K3U27_03485).
Uridine => UMP. ATP + Uridine <=> ADP + UMP (R00964, EC 2.7.1.48). Catalysed by uridine kinase: udk (K3U27_05510).
Uridine => UMP. GTP + Uridine <=> GDP + UMP (R00968, EC 2.7.1.48). Catalysed by uridine kinase: udk.
Uridine <=> Uracil. Uridine + Orthophosphate <=> Uracil + alpha-D-Ribose 1-phosphate (R01876, EC 2.4.2.2). Catalysed by pyrimidine-nucleoside phosphorylase: K3U27_13180.
Cytidine => CMP. ATP + Cytidine <=> ADP + CMP (R00513, EC 2.7.1.48). Catalysed by uridine kinase: udk.
CMP <=> CDP. ATP + CMP <=> ADP + CDP (R00512, EC 2.7.4.25). Catalysed by CMP/dCMP kinase: cmk (K3U27_04905).
Cytidine => CMP. GTP + Cytidine <=> GDP + CMP (R00517, EC 2.7.1.48). Catalysed by uridine kinase: udk.
Cytidine => Uridine. Cytidine + H2O <=> Uridine + Ammonia (R01878, EC 3.5.4.5). Catalysed by cytidine deaminase: K3U27_01580, cdd (K3U27_05315).
Cytidine <=> Cytosine. Cytidine + Orthophosphate <=> Cytosine + alpha-D-Ribose 1-phosphate (R02296, EC 2.4.2.2). Catalysed by pyrimidine-nucleoside phosphorylase: K3U27_13180.
dCMP => dUMP. dCMP + H2O <=> dUMP + Ammonia (R01663, EC 3.5.4.12). Catalysed by dCMP deaminase: K3U27_05415.
dUMP => dUDP. ATP + dUMP <=> ADP + dUDP (R02098, EC 2.7.4.9). Catalysed by dTMP kinase: tmk.
Deoxyuridine => dUMP. ATP + Deoxyuridine <=> ADP + dUMP (R02099, EC 2.7.1.21). Catalysed by thymidine kinase: K3U27_13085.
Deoxycytidine => dCMP. ATP + Deoxycytidine <=> ADP + dCMP (R01666, EC 2.7.1.74). Catalysed by deoxyadenosine/deoxycytidine kinase: K3U27_00510.
dCMP <=> dCDP. ATP + dCMP <=> ADP + dCDP (R01665, EC 2.7.4.25). Catalysed by CMP/dCMP kinase: cmk.
Deoxycytidine => Deoxyuridine. Deoxycytidine + H2O <=> Deoxyuridine + Ammonia (R02485, EC 3.5.4.5). Catalysed by cytidine deaminase: K3U27_01580, cdd.
dCTP => dUTP. dCTP + H2O <=> dUTP + Ammonia (R02325, EC 3.5.4.13). Catalysed by dCTP deaminase: dcd (K3U27_10295).
Thymidine => dTMP. ATP + Thymidine <=> ADP + dTMP (R01567, EC 2.7.1.21). Catalysed by thymidine kinase: K3U27_13085.
Thymidine <=> Thymine. Thymidine + Orthophosphate <=> Thymine + 2-Deoxy-D-ribose 1-phosphate (R01570, EC 2.4.2.2). Catalysed by pyrimidine-nucleoside phosphorylase: K3U27_13180.
Adenosine <=> Adenine. Adenosine + Orthophosphate <=> Adenine + alpha-D-Ribose 1-phosphate (R01561, EC 2.4.2.1). Catalysed by purine-nucleoside phosphorylase: deoD; purine-nucleoside/S-methyl-5'-thioadenosine phosphorylase / adenosine deaminase: pgeF.
Xanthine => Xanthosine 5'-phosphate. Xanthosine 5'-phosphate + Diphosphate <=> Xanthine + 5-Phospho-alpha-D-ribose 1-diphosphate (R02142, EC 2.4.2.22, 2.4.2.8). Catalysed by hypoxanthine phosphoribosyltransferase: hpt; xanthine phosphoribosyltransferase: xpt.
Xanthosine <=> Xanthine. Xanthosine + Orthophosphate <=> Xanthine + alpha-D-Ribose 1-phosphate (R02297, EC 2.4.2.1). Catalysed by purine-nucleoside phosphorylase: deoD.
ATP => dATP. ATP + Formate <=> dATP + CO2 + H2O (R11634, EC 1.1.98.6). Catalysed by ribonucleoside-triphosphate reductase (formate): nrdD (K3U27_10025).
GTP => dGTP. GTP + Formate <=> dGTP + CO2 + H2O (R11633, EC 1.1.98.6). Catalysed by ribonucleoside-triphosphate reductase (formate): nrdD.
UTP => dUTP. UTP + Formate <=> dUTP + CO2 + H2O (R11635, EC 1.1.98.6). Catalysed by ribonucleoside-triphosphate reductase (formate): nrdD.
CTP => dCTP. CTP + Formate <=> dCTP + CO2 + H2O (R11636, EC 1.1.98.6). Catalysed by ribonucleoside-triphosphate reductase (formate): nrdD.
XTP => Xanthosine 5'-phosphate. XTP + H2O <=> Xanthosine 5'-phosphate + Diphosphate (R02720, EC 3.6.1.66). Catalysed by XTP/dITP diphosphohydrolase: K3U27_03310.
dIDP <=> dITP. ATP + dIDP <=> ADP + dITP (R03530, EC 2.7.4.6). Catalysed by nucleoside-diphosphate kinase: ndk.
dITP => 2'-Deoxyinosine 5'-phosphate. dITP + H2O <=> 2'-Deoxyinosine 5'-phosphate + Diphosphate (R03531, EC 3.6.1.66). Catalysed by XTP/dITP diphosphohydrolase: K3U27_03310.
Deoxyinosine <=> Hypoxanthine. Deoxyinosine + Orthophosphate <=> Hypoxanthine + 2-Deoxy-D-ribose 1-phosphate (R02748, EC 2.4.2.1). Catalysed by purine-nucleoside phosphorylase: deoD.
IDP <=> ITP. ATP + IDP <=> ADP + ITP (R00722, EC 2.7.4.6). Catalysed by nucleoside-diphosphate kinase: ndk.
dAMP <=> dADP. ATP + dAMP <=> ADP + dADP (R01547, EC 2.7.4.3). Catalysed by adenylate kinase: K3U27_09695.
Deoxyadenosine => dAMP. ATP + Deoxyadenosine <=> ADP + dAMP (R02089, EC 2.7.1.76). Catalysed by deoxyadenosine/deoxycytidine kinase: K3U27_00510.
Deoxyadenosine => Deoxyinosine. Deoxyadenosine + H2O <=> Deoxyinosine + Ammonia (R02556, EC 3.5.4.4). Catalysed by adenosine deaminase: add.
Deoxyadenosine <=> Adenine. Deoxyadenosine + Orthophosphate <=> Adenine + 2-Deoxy-D-ribose 1-phosphate (R02557, EC 2.4.2.1). Catalysed by purine-nucleoside phosphorylase: deoD.

Modules complete in this genome
Adenine ribonucleotide biosynthesis, IMP => ADP,ATP (M00049)
Guanine ribonucleotide biosynthesis, IMP => GDP,GTP (M00050)
Pyrimidine ribonucleotide biosynthesis, UMP => UDP/UTP,CDP/CTP (M00052)
Deoxyribonucleotide biosynthesis, ADP/GDP/CDP/UDP => dATP/dGTP/dCTP/dUTP (M00053)
Pyrimidine deoxyribonucleotide biosynthesis, UDP => dTTP (M00938)
